Pathway: Selenocompound metabolism - Geobacillus sp. WCH70
KEGG pathway gwc00450
Organism: Geobacillus sp. WCH70 (Prokaryotes > Bacteria > Bacilli > Geobacillus)
Projected from a reference pathway through KEGG orthologs, so not all of it need apply to this organism.
Class: Metabolism > Metabolism of other amino acids

## Reactions
* L-Selenocysteine => L-Alanine + Hydrogen selenide. L-Selenocysteine + Reduced acceptor <=> Hydrogen selenide + L-Alanine + Acceptor (R03599, EC 4.4.1.16). Catalysed by cysteine desulfurase / selenocysteine lyase: GWCH70_2921.
* Selenate => Adenylyl selenate. ATP + Selenate <=> Diphosphate + Adenylyl selenate (R04929, EC 2.7.7.4). Catalysed by sulfate adenylyltransferase: GWCH70_0412.
* L-Selenocysteine => L-Selenocystathionine. O-Phosphorylhomoserine + L-Selenocysteine <=> L-Selenocystathionine + Orthophosphate (R04944, EC 2.5.1.48). Catalysed by cystathionine gamma-synthase: GWCH70_0801.
* L-Selenocystathionine => Selenohomocysteine. L-Selenocystathionine + H2O <=> Selenohomocysteine + Ammonia + Pyruvate (R04941, EC 4.4.1.13). Catalysed by cysteine-S-conjugate beta-lyase: GWCH70_0802; cysteine-S-conjugate beta-lyase: GWCH70_2864.
* Selenohomocysteine => L-Selenomethionine. Selenohomocysteine + 5-Methyltetrahydropteroyltri-L-glutamate <=> L-Selenomethionine + Tetrahydropteroyltri-L-glutamate (R09365, EC 2.1.1.13). Catalysed by 5-methyltetrahydrofolate--homocysteine methyltransferase: GWCH70_0707; methionine synthase / methylenetetrahydrofolate reductase (NADH): GWCH70_0708.
* L-Selenomethionine => Selenomethionyl-tRNA(Met). ATP + L-Selenomethionine + tRNA(Met) <=> AMP + Diphosphate + Selenomethionyl-tRNA(Met) (R04773, EC 6.1.1.10). Catalysed by methionyl-tRNA synthetase: GWCH70_0033.
* L-Selenocysteine => L-Selenocystathionine. O-Succinyl-L-homoserine + L-Selenocysteine <=> L-Selenocystathionine + Succinate (R04946, EC 2.5.1.48). Catalysed by cystathionine gamma-synthase: GWCH70_0801.
* Selenite => Hydrogen selenide. Hydrogen selenide + 3 NADP+ + 3 H2O <=> Selenite + 3 NADPH + 5 H+ (R03596, EC 1.8.1.9). Catalysed by thioredoxin reductase (NADPH): GWCH70_2972.
* Methylselenic acid => Methaneselenol. 2 NADPH + 2 H+ + Methylselenic acid <=> 2 NADP+ + 2 H2O + Methaneselenol (R09372, EC 1.8.1.9). Catalysed by thioredoxin reductase (NADPH): GWCH70_2972.
